AGORA 1.03 Enterobacteriaceae bacterium 9_2_54FAA: Terpenoid backbone biosynthesis
Organism: Enterobacteriaceae bacterium 9_2_54FAA
10 reactions and 7 genes.

reaction | equation | compartment | EC | gene rule | PMID
DXPS: 1-deoxy-D-xylulose 5-phosphate synthase | Glyceraldehyde 3-phosphate + H+ + pyruvate → CO2 + 1-deoxy-D-xylulose 5-phosphate | cytosol | 2.2.1.7 | 469613.3.peg.1298 | -
DXPRIr: 1-deoxy-D-xylulose reductoisomerase, reversible | 1-deoxy-D-xylulose 5-phosphate + H+ + NADPH ⇌ 2-C-methyl-D-erythritol 4-phosphate + NADP+ | cytosol | - | 469613.3.peg.1553 | -
MEPCT: 2-C-methyl-D-erythritol 4-phosphate cytidylyltransferase | 2-C-methyl-D-erythritol 4-phosphate + CTP + H+ → 4-(cytidine 5-diphospho)-2-C-methyl-D-erythritol + Diphosphate | cytosol | 2.7.7.60 | 469613.3.peg.3275 | -
CDPMEK: 4-(cytidine 5-diphospho)-2-C-methyl-D-erythritol kinase | 4-(cytidine 5-diphospho)-2-C-methyl-D-erythritol + ATP → 2-phospho-4-(cytidine 5-diphospho)-2-C-methyl-D-erythritol + ADP + H+ | cytosol | 2.7.1.148 | 469613.3.peg.1856 | -
MECDPS: 2-C-methyl-D-erythritol 2,4-cyclodiphosphate synthase | 2-phospho-4-(cytidine 5-diphospho)-2-C-methyl-D-erythritol → 2-C-methyl-D-erythritol 2,4-cyclodiphosphate + CMP | cytosol | 4.6.1.12 | 469613.3.peg.3276 | -
MECDPDH2: 2C-methyl-D-erythritol 2,4 cyclodiphosphate dehydratase | 2-C-methyl-D-erythritol 2,4-cyclodiphosphate + NADH → 1-hydroxy-2-methyl-2-(E)-butenyl 4-diphosphate + H2O + NAD+ | cytosol | - | 469613.3.peg.70 | -
DMPPS: 1-hydroxy-2-methyl-2-(E)-butenyl 4-diphosphate reductase (dmpp) | 1-hydroxy-2-methyl-2-(E)-butenyl 4-diphosphate + H+ + NADH → Dimethylallyl diphosphate + H2O + NAD+ | cytosol | 1.17.1.2 | 469613.3.peg.1725 | -
DMPPS2r: 4-hydroxy-3-methylbut-2-enyl diphosphate reductase (NADP), reversible | 1-hydroxy-2-methyl-2-(E)-butenyl 4-diphosphate + H+ + NADPH ⇌ Dimethylallyl diphosphate + H2O + NADP+ | cytosol | - | 469613.3.peg.1725 | -
IPDPS: 1-hydroxy-2-methyl-2-(E)-butenyl 4-diphosphate reductase (ipdp) | 1-hydroxy-2-methyl-2-(E)-butenyl 4-diphosphate + H+ + NADH → H2O + Isopentenyl diphosphate + NAD+ | cytosol | 1.17.1.2 | 469613.3.peg.1725 | -
IPDPS2: isopentenyl-diphosphateNAD(P)+ oxidoreductase | 1-hydroxy-2-methyl-2-(E)-butenyl 4-diphosphate + H+ + NADPH → H2O + Isopentenyl diphosphate + NADP+ | cytosol | - | 469613.3.peg.1725 | -

Genes: 469613.3.peg.1856, 469613.3.peg.1725, 469613.3.peg.1553, 469613.3.peg.1298, 469613.3.peg.70, 469613.3.peg.3276, 469613.3.peg.3275